1950565.0 (lanl/friendlyNets): Reactions with no subsystem (part 1 of 2)
Organism: Bacteroidales bacterium UBA4318
208 reactions and 147 genes.

- fa6 + ATP + CoA → AMP + fa6coa + PPi in the cytosol. FACOAL160(ISO) (EC 6.2.1.3), encoded by MDA3822228.1 or MDA3822925.1 or MDA3821412.1.
- 1-isohexadecanoyl-sn-glycerol 3-phosphate + fa6coa → CoA + H+ + 1,2-diisohexadecanoyl-sn-glycerol 3-phosphate in the cytosol. isohexadecanoyl-1-acylglycerol-3-phosphate O-acyltransferase (EC 2.3.1.51), encoded by MDA3823387.1.
- → DNA replication in the cytosol. DNA replication, encoded by MDA3824259.1 or MDA3823433.1 or (MDA3823328.1 and (MDA3823281.1 or MDA3822759.1) and MDA3823924.1 and (MDA3821937.1 or MDA3822659.1) and (MDA3823050.1 or MDA3821280.1 or MDA3823723.1) and MDA3823414.1 and MDA3821936.1 and MDA3822564.1).
- 0.00280616 Heme + 0.00280616 Siroheme + 0.00280616 Spermidine + 0.0311453 phosphatidylethanolamine dioctadecanoyl + 0.0311453 Phosphatidylglycerol dioctadecanoyl + 0.00280616 Mn2+ + 0.00280616 Co2+ + 0.00280616 Cu2+ + 0.0250106 core oligosaccharide lipid A + 0.00280616 Ca2+ + 0.0311453 Stearoylcardiolipin (B. subtilis) + 0.00280616 Calomide + 0.00280616 Tetrahydrofolate + 0.00280616 Ubiquinone-8 + 0.00280616 Fe2+ + 0.0250106 Peptidoglycan polymer (n subunits) + 0.00280616 Menaquinone 8 + 0.00280616 Riboflavin + 0.00280616 NAD + 40.1102 ATP + 0.219088 L-Glutamate + 0.0908319 UTP + 0.00280616 FMN + 0.00280616 CoA + 0.00280616 Sulfate + 0.427934 L-Alanine + DNA replication + 0.00280616 Zn2+ + 0.211073 L-Threonine + 0.00280616 10-Formyltetrahydrofolate + 0.00280616 Pyridoxal phosphate + 0.00280616 BIOT + 0.00280616 ACP + 0.246697 L-Arginine + 0.00280616 S-Adenosyl-L-methionine + 0.0157642 TTP + Protein biosynthesis + 0.135407 GTP + 0.375389 L-Leucine + 0.00280616 GSH + 0.200831 L-Aspartate + 0.184355 L-Proline + 0.0841036 CTP + 0.00280616 2-Demethylmenaquinone 8 + 0.241799 L-Isoleucine + 0.219088 L-Glutamine + 0.00280616 NADP + 0.00280616 5-Methyltetrahydrofolate + 0.50987 Glycine + 0.154519 L-Phenylalanine + RNA transcription + 0.00280616 Putrescine + 0.0162769 dCTP + 0.200831 L-Asparagine + 0.127801 L-Methionine + 0.00280616 UDP-N-acetylglucosamine + 0.0157642 dATP + 0.00280616 Cl- + 0.352233 L-Valine + 0.0250106 Bactoprenyl diphosphate + 0.120677 L-Tyrosine + 0.0472019 L-Tryptophan + 0.0162769 dGTP + 0.00280616 fe3 + 0.0761465 L-Cysteine + 0.00280616 TPP + 0.0792636 L-Histidine + 35.5403 H2O + 0.00280616 FAD + 0.179456 L-Serine + 0.00280616 K+ + 0.285438 L-Lysine + 0.00280616 Mg → Biomass + 0.00280616 Dimethylbenzimidazole + 0.00280616 apo-ACP + 40 ADP + 40 H+ + 0.4846 PPi + 39.9972 Phosphate + 0.0250106 Peptidoglycan polymer (n-1 subunits) + 0.00280616 Cobinamide in the cytosol. biomass, no gene assigned.
- Peptidoglycan polymer (n-1 subunits) + Undecaprenyl-diphospho-N-acetylmuramoyl--N-acetylglucosamine-L-ala-D-glu-meso-2-6-diaminopimeloyl-D-ala-D-ala ⇌ Peptidoglycan polymer (n subunits) + Bactoprenyl diphosphate in the cytosol. Peptidoglycan subunit synthesis, encoded by MDA3821344.1 or MDA3822532.1.
- (O16 antigen)x2 undecaprenyl diphosphate + O16 antigen undecaprenyl diphosphate ⇌ Bactoprenyl diphosphate + (O16 antigen)x3 undecaprenyl diphosphate in the cytosol. O16 antigen polymerase (periplasm), encoded by MDA3823304.1.
- 2 O16 antigen undecaprenyl diphosphate ⇌ Bactoprenyl diphosphate + (O16 antigen)x2 undecaprenyl diphosphate in the cytosol. O16 antigen polymerase (periplasm), encoded by MDA3823304.1.
- CDP-1,2-diisohexadecanoylglycerol + L-Serine → Diisohexadecanoylphosphatidylserine + CMP + 2 H+ in the cytosol. isohexadecanoyl-CDPdiacylglycerol-serine O-phosphatidyltransferase (EC 2.7.8.8), encoded by MDA3822928.1.
- gly-asp-L + H2O ⇌ Glycine + L-Aspartate in the cytosol. aminopeptidase (EC 3.4.13.18), encoded by MDA3822198.1 or MDA3822198.1 or MDA3822746.1 or MDA3822632.1.
- Gly-Phe + H2O ⇌ L-Phenylalanine + Glycine in the cytosol. Gly-Phe aminopeptidase (EC 3.4.11.2), encoded by MDA3822198.1 or MDA3822198.1 or MDA3822746.1 or MDA3822632.1.
- H2O + L-alanylglycine ⇌ L-Alanine + Glycine in the cytosol. aminopeptidase (EC 3.4.13.18), encoded by MDA3822198.1 or MDA3822198.1 or MDA3822746.1 or MDA3822632.1.
- Gly-Tyr + H2O ⇌ L-Tyrosine + Glycine in the cytosol. Gly-Try aminopeptidase (EC 3.4.11.2), encoded by MDA3822198.1 or MDA3822198.1 or MDA3822746.1 or MDA3822632.1.
- Gly-Gln + H2O ⇌ Glycine + L-Glutamine in the cytosol. aminopeptidase (EC 3.4.13.18), encoded by MDA3822198.1 or MDA3822198.1 or MDA3822746.1 or MDA3822632.1.
- Gly-Cys + H2O ⇌ Glycine + L-Cysteine in the cytosol. Gly-Cys aminopeptidase (EC 3.4.11.2), encoded by MDA3822198.1 or MDA3822198.1 or MDA3822746.1 or MDA3822632.1.
- gly-glu-L + H2O ⇌ L-Glutamate + Glycine in the cytosol. methionyl aminopeptidase, encoded by MDA3822198.1 or MDA3822198.1 or MDA3822746.1 or MDA3822632.1.
- H2O + ala-L-glu-L ⇌ L-Glutamate + L-Alanine in the cytosol. methionyl aminopeptidase, encoded by MDA3822198.1 or MDA3822198.1 or MDA3822746.1 or MDA3822632.1.
- L-Glutamate + H+ + L-3-Cyanoalanine → gamma-Glutamyl-3-aminopropiononitrile + H2O + CO2 in the cytosol. gamma-glutamyltranspeptidase family protein (EC 2.3.2.2), encoded by MDA3821278.1.
- H2O + ala-L-Thr-L ⇌ L-Threonine + L-Alanine in the cytosol. methionyl aminopeptidase, encoded by MDA3822198.1 or MDA3822198.1 or MDA3822746.1 or MDA3822632.1.
- Ala-Gln + H2O ⇌ L-Alanine + L-Glutamine in the cytosol. aminopeptidase (EC 3.4.13.18), encoded by MDA3822198.1 or MDA3822198.1 or MDA3822746.1 or MDA3822632.1.
- H2O + ala-L-asp-L ⇌ L-Alanine + L-Aspartate in the cytosol. aminopeptidase (EC 3.4.13.18), encoded by MDA3822198.1 or MDA3822198.1 or MDA3822746.1 or MDA3822632.1.
- Ala-His + H2O ⇌ L-Alanine + L-Histidine in the cytosol. aminopeptidase (EC 3.4.13.18), encoded by MDA3822198.1 or MDA3822198.1 or MDA3822746.1 or MDA3822632.1.
- met-L-ala-L + H2O + H+ ⇌ L-Alanine + L-Methionine in the cytosol. methionyl aminopeptidase, encoded by MDA3822198.1 or MDA3822198.1 or MDA3822746.1 or MDA3822632.1.
- ATP + L-Alanine + UDP-MurNAc → H2O + ADP + Phosphate + UDP-N-acetylmuramoyl-L-alanine in the cytosol. UDP-N-acetylmuramate-alanine ligase, no gene assigned.
- H2O + L-Methionine + trdox ⇌ L-Methionine (R)-S-oxide + trdrd in the cytosol. L-methionine:thioredoxin-disulfide S-oxidoreductase [L-methionine (R)-S-oxide-forming] (EC 1.8.4.14), encoded by MDA3823161.1.
- H2S2O3 + trdrd + O-Acetyl-L-serine → Sulfite + L-Cysteine + trdox + Acetate + H+ in the cytosol. O3-acetyl-L-serine:thiosulfate 2-amino-2-carboxyethyltransferase (reducing, L-cysteine-forming) (EC 2.5.1.47, 2.5.1.49), encoded by MDA3822926.1.
- Citrate ⇌ Acetate + Oxaloacetate in the cytosol. citrate oxaloacetate-lyase (forming acetate from the pro-S carboxymethyl group of citrate) (EC 4.1.3.6), encoded by MDA3822834.1 or MDA3822835.1 or MDA3822834.1.
- Peptide-L-methionine + H2O + trdox ⇌ Peptide-L-methionine (R)-S-oxide + trdrd in the cytosol. peptide-methionine:thioredoxin-disulfide S-oxidoreductase (EC 1.8.4.12), encoded by MDA3821303.1.
- H2O2 + trdrd → 2 H2O + trdox in the cytosol. hydrogen peroxide reductase (thioredoxin) (EC 1.11.1.-), encoded by MDA3822811.1.
- H2O + Gly-Met ⇌ Glycine + L-Methionine in the cytosol. aminopeptidase (EC 3.4.13.18), encoded by MDA3822198.1 or MDA3822198.1 or MDA3822746.1 or MDA3822632.1.
- Gly-Leu + H2O ⇌ Glycine + L-Leucine in the cytosol. Gly-Leu aminopeptidase (EC 3.4.11.2), encoded by MDA3822198.1 or MDA3822198.1 or MDA3822746.1 or MDA3822632.1.
- H2O + gly-asn-L ⇌ Glycine + L-Asparagine in the cytosol. methionyl aminopeptidase, encoded by MDA3822198.1 or MDA3822198.1 or MDA3822746.1 or MDA3822632.1.
- GTP + Sulfate + H2O + ATP → GDP + APS + Phosphate + PPi + H+ in the cytosol. Sulfate adenyltransferase, encoded by MDA3821987.1 and MDA3821986.1.
- Succinylbenzoyl-CoA → CoA + 1-4-Dihydroxy-2-naphthoate in the cytosol. O-Succinylbenzoyl-CoA 1,4-dihydroxy-2-naphthoate-lyase (EC 4.1.3.36), encoded by MDA3821460.1.
- 1-Acyl-sn-glycero-3-phosphoethanolamine hexadec-9-enoyl + H2O ⇌ Glycerophosphoethanolamine + hexadecenoate + H+ in the cytosol. Lysophospholipase L1 (2-acylglycerophosphoethanolamine, n-C16:1) (periplasm) (EC 3.1.1.5), encoded by MDA3824025.1 or MDA3822438.1.
- 2-Acyl-sn-glycero-3-phosphoethanolamine dodecanoyl + H2O ⇌ H+ + Glycerophosphoethanolamine + ddca in the cytosol. Lysophospholipase L2 (2-acylglycerophosphoethanolamine, n-C12:0) (EC 3.1.1.5), encoded by MDA3824025.1 or MDA3822438.1.
- L-2-Lysophosphatidylethanolamine + H2O ⇌ H+ + Glycerophosphoethanolamine + octadecenoate in the cytosol. Lysophospholipase L1 (2-acylglycerophosphoethanolamine, n-C18:1) (periplasm) (EC 3.1.1.5), encoded by MDA3824025.1 or MDA3822438.1.
- 2-Acyl-sn-glycero-3-phosphoethanolamine (n-C16:0) + H2O ⇌ Palmitate + H+ + Glycerophosphoethanolamine in the cytosol. Lysophospholipase L2 (2-acylglycerophosphoethanolamine, n-C16:0) (EC 3.1.1.5), encoded by MDA3824025.1 or MDA3822438.1.
- 1-hexadecanoyl-sn-glycerol 3-phosphate + H2O ⇌ 2 H+ + Glycerol-3-phosphate + Palmitate in the cytosol. Lysophospholipase L1 (2-acylglycerophosphotidate, n-C16:0) (periplasm) (EC 3.1.1.5), encoded by MDA3824025.1 or MDA3822438.1.
- 2-dodecanoyl-sn-glycerol 3-phosphate + H2O ⇌ ddca + 2 H+ + Glycerol-3-phosphate in the cytosol. Lysophospholipase L2 (2-acylglycerophosphotidate, n-C12:0) (EC 3.1.1.5), encoded by MDA3824025.1 or MDA3822438.1.
- 1-dodecanoyl-sn-glycerol 3-phosphate + H2O ⇌ H+ + Glycerol-3-phosphate + ddca in the cytosol. Lysophospholipase L1 (2-acylglycerophosphotidate, n-C12:0) (periplasm) (EC 3.1.1.5), encoded by MDA3824025.1 or MDA3822438.1.
- 2-octadec-11-enoyl-sn-glycerol 3-phosphate + H2O ⇌ octadecenoate + 2 H+ + Glycerol-3-phosphate in the cytosol. Lysophospholipase L2 (2-acylglycerophosphotidate, n-C18:1) (EC 3.1.1.5), encoded by MDA3824025.1 or MDA3822438.1.
- 1-octadec-11-enoyl-sn-glycerol 3-phosphate + H2O ⇌ 2 H+ + Glycerol-3-phosphate + octadecenoate in the cytosol. Lysophospholipase L1 (2-acylglycerophosphotidate, n-C18:1) (periplasm) (EC 3.1.1.5), encoded by MDA3824025.1 or MDA3822438.1.
- 2-octadecanoyl-sn-glycerol 3-phosphate + H2O ⇌ ocdca + 2 H+ + Glycerol-3-phosphate in the cytosol. Lysophospholipase L2 (2-acylglycerophosphotidate, n-C18:0) (EC 3.1.1.5), encoded by MDA3824025.1 or MDA3822438.1.
- H2O + 1-octadecanoyl-sn-glycerol 3-phosphate ⇌ H+ + Glycerol-3-phosphate + ocdca in the cytosol. Lysophospholipase L1 (2-acylglycerophosphotidate, n-C18:0) (periplasm) (EC 3.1.1.5), encoded by MDA3824025.1 or MDA3822438.1.
- 2-hexadec-9-enoyl-sn-glycerol 3-phosphate + H2O ⇌ 2 H+ + Glycerol-3-phosphate + hexadecenoate in the cytosol. Lysophospholipase L2 (2-acylglycerophosphotidate, n-C16:1) (EC 3.1.1.5), encoded by MDA3824025.1 or MDA3822438.1.
- Glycerol-3-phosphate + Menaquinone 8 → Glycerone-phosphate + Menaquinol 8 in the cytosol. glycerol-3-phosphate dehydrogenase (menaquinone-8) (EC 1.1.99.5), encoded by MDA3821219.1.
- H2O + Glycerone-phosphate → Glycerone + Phosphate in the cytosol. Glycerone phosphate phosphohydrolase (alkaline optimum) (EC 3.1.3.1, 3.1.3.2), encoded by MDA3821247.1 or MDA3823014.1.
- 2-hexadecanoyl-sn-glycerol 3-phosphate + H2O ⇌ 2 H+ + Glycerol-3-phosphate + Palmitate in the cytosol. Lysophospholipase L2 (2-acylglycerophosphotidate, n-C16:0) (EC 3.1.1.5), encoded by MDA3824025.1 or MDA3822438.1.
- 2-tetradecanoyl-sn-glycerol 3-phosphate + H2O ⇌ 2 H+ + Glycerol-3-phosphate + Myristic acid in the cytosol. Lysophospholipase L2 (2-acylglycerophosphotidate, n-C14:0) (EC 3.1.1.5), encoded by MDA3824025.1 or MDA3822438.1.
- H2O + 1-hexadec-9-enoyl-sn-glycerol 3-phosphate ⇌ 2 H+ + Glycerol-3-phosphate + hexadecenoate in the cytosol. Lysophospholipase L1 (2-acylglycerophosphotidate, n-C16:1) (periplasm) (EC 3.1.1.5), encoded by MDA3824025.1 or MDA3822438.1.
- H2O + 1-tetradecanoyl-sn-glycerol 3-phosphate ⇌ H+ + Glycerol-3-phosphate + Myristic acid in the cytosol. Lysophospholipase L1 (2-acylglycerophosphotidate, n-C14:0) (periplasm) (EC 3.1.1.5), encoded by MDA3824025.1 or MDA3822438.1.
- 2-Acyl-sn-glycero-3-phosphoethanolamine tetradecanoyl + H2O ⇌ Myristic acid + H+ + Glycerophosphoethanolamine in the cytosol. Lysophospholipase L2 (2-acylglycerophosphoethanolamine, n-C14:0) (EC 3.1.1.5), encoded by MDA3824025.1 or MDA3822438.1.
- 2-Acyl-sn-glycero-3-phosphoethanolamine octadec-11-enoyl + H2O ⇌ H+ + Glycerophosphoethanolamine + octadecenoate in the cytosol. Lysophospholipase L2 (2-acylglycerophosphoethanolamine, n-C18:1) (EC 3.1.1.5), encoded by MDA3824025.1 or MDA3822438.1.
- 2-Acyl-sn-glycero-3-phosphoethanolamine (n-C18:0) + H2O ⇌ H+ + Glycerophosphoethanolamine + ocdca in the cytosol. Lysophospholipase L2 (2-acylglycerophosphoethanolamine, n-C18:0) (EC 3.1.1.5), encoded by MDA3824025.1 or MDA3822438.1.
- 1-Acyl-sn-glycero-3-phosphoethanolamine tetradecanoyl + H2O ⇌ H+ + Glycerophosphoethanolamine + Myristic acid in the cytosol. Lysophospholipase L1 (2-acylglycerophosphoethanolamine, n-C14:0) (periplasm) (EC 3.1.1.5), encoded by MDA3824025.1 or MDA3822438.1.
- 1-Acyl-sn-glycero-3-phosphoethanolamine dodecanoyl + H2O ⇌ H+ + Glycerophosphoethanolamine + ddca in the cytosol. Lysophospholipase L1 (2-acylglycerophosphoethanolamine, n-C12:0) (periplasm) (EC 3.1.1.5), encoded by MDA3824025.1 or MDA3822438.1.
- 1-Acyl-sn-glycero-3-phosphoethanolamine hexadecanoyl + H2O ⇌ H+ + Palmitate + Glycerophosphoethanolamine in the cytosol. Lysophospholipase L1 (2-acylglycerophosphoethanolamine, n-C16:0) (periplasm) (EC 3.1.1.5), encoded by MDA3824025.1 or MDA3822438.1.
- 1-Acyl-sn-glycero-3-phosphoglycerol hexadecanoyl + H2O ⇌ H+ + Palmitate + Glycerophosphoglycerol in the cytosol. Lysophospholipase L1 (2-acylglycerophosphoglycerol, n-C16:0) (periplasm) (EC 3.1.1.5), encoded by MDA3824025.1 or MDA3822438.1.
- 2-Acyl-sn-glycero-3-phosphoglycerol hexadecanoyl + H2O ⇌ H+ + Palmitate + Glycerophosphoglycerol in the cytosol. Lysophospholipase L2 (2-acylglycerophosphoglycerol, n-C16:0) (EC 3.1.1.5), encoded by MDA3824025.1 or MDA3822438.1.
- 1-Acyl-sn-glycero-3-phosphoglycerol hexadec-9-enoyl + H2O ⇌ Glycerophosphoglycerol + H+ + hexadecenoate in the cytosol. Lysophospholipase L1 (2-acylglycerophosphoglycerol, n-C16:1) (periplasm) (EC 3.1.1.5), encoded by MDA3824025.1 or MDA3822438.1.
- 2-Acyl-sn-glycero-3-phosphoglycerol dodecanoyl + H2O ⇌ H+ + ddca + Glycerophosphoglycerol in the cytosol. Lysophospholipase L2 (2-acylglycerophosphoglycerol, n-C12:0) (EC 3.1.1.5), encoded by MDA3824025.1 or MDA3822438.1.
- 1-Acyl-sn-glycero-3-phosphoglycerol dodecanoyl + H2O ⇌ H+ + ddca + Glycerophosphoglycerol in the cytosol. Lysophospholipase L1 (2-acylglycerophosphoglycerol, n-C12:0) (periplasm) (EC 3.1.1.5), encoded by MDA3824025.1 or MDA3822438.1.
- 1-Acyl-sn-glycero-3-phosphoglycerol octadecanoyl + H2O ⇌ H+ + ocdca + Glycerophosphoglycerol in the cytosol. Lysophospholipase L1 (2-acylglycerophosphoglycerol, n-C18:0) (periplasm) (EC 3.1.1.5), encoded by MDA3824025.1 or MDA3822438.1.
- 2-Acyl-sn-glycero-3-phosphoglycerol octadecanoyl + H2O ⇌ H+ + ocdca + Glycerophosphoglycerol in the cytosol. Lysophospholipase L2 (2-acylglycerophosphoglycerol, n-C18:0) (EC 3.1.1.5), encoded by MDA3824025.1 or MDA3822438.1.
- 1-Acyl-sn-glycero-3-phosphoglycerol tetradec-7-enoyl + H2O ⇌ H+ + Glycerophosphoglycerol + tetradecenoate in the cytosol. Lysophospholipase L1 (2-acylglycerophosphoglycerol, n-C14:1) (periplasm) (EC 3.1.1.5), encoded by MDA3824025.1 or MDA3822438.1.
- 2-Acyl-sn-glycero-3-phosphoglycerol tetradecanoyl + H2O ⇌ H+ + Glycerophosphoglycerol + Myristic acid in the cytosol. Lysophospholipase L2 (2-acylglycerophosphoglycerol, n-C14:0) (EC 3.1.1.5), encoded by MDA3824025.1 or MDA3822438.1.
- 2-Acyl-sn-glycero-3-phosphoglycerol octadec-11-enoyl + H2O ⇌ H+ + Glycerophosphoglycerol + octadecenoate in the cytosol. Lysophospholipase L2 (2-acylglycerophosphoglycerol, n-C18:1) (EC 3.1.1.5), encoded by MDA3824025.1 or MDA3822438.1.
- 1-Acyl-sn-glycero-3-phosphoglycerol tetradecanoyl + H2O ⇌ H+ + Glycerophosphoglycerol + Myristic acid in the cytosol. Lysophospholipase L1 (2-acylglycerophosphoglycerol, n-C14:0) (periplasm) (EC 3.1.1.5), encoded by MDA3824025.1 or MDA3822438.1.
- 1-Acyl-sn-glycero-3-phosphoglycerol octadec-11-enoyl + H2O ⇌ H+ + Glycerophosphoglycerol + octadecenoate in the cytosol. Lysophospholipase L1 (2-acylglycerophosphoglycerol, n-C18:1) (periplasm) (EC 3.1.1.5), encoded by MDA3824025.1 or MDA3822438.1.
- 2-Acyl-sn-glycero-3-phosphoglycerol hexadec-9-enoyl + H2O ⇌ H+ + Glycerophosphoglycerol + hexadecenoate in the cytosol. Lysophospholipase L2 (2-acylglycerophosphoglycerol, n-C16:1) (EC 3.1.1.5), encoded by MDA3824025.1 or MDA3822438.1.
- ATP + CoA + hexadecenoate → Hexadecenoyl-CoA + PPi + AMP in the cytosol. fatty-acid--CoA ligase (hexadecenoate), peroxisomal, encoded by MDA3822228.1 or MDA3822925.1 or MDA3821412.1.
- 2-Acyl-sn-glycero-3-phosphoethanolamine hexadec-9-enoyl + H2O ⇌ H+ + Glycerophosphoethanolamine + hexadecenoate in the cytosol. Lysophospholipase L2 (2-acylglycerophosphoethanolamine, n-C16:1) (EC 3.1.1.5), encoded by MDA3824025.1 or MDA3822438.1.
- 1-Acyl-sn-glycero-3-phosphoethanolamine tetradec-7-enoyl + H2O ⇌ H+ + Glycerophosphoethanolamine + tetradecenoate in the cytosol. Lysophospholipase L1 (2-acylglycerophosphoethanolamine, n-C14:1) (periplasm) (EC 3.1.1.5), encoded by MDA3824025.1 or MDA3822438.1.
- ATP + CoA + octadecenoate → Octadecenoyl-CoA + PPi + AMP in the cytosol. fatty-acid--CoA ligase (octadecenoate), encoded by MDA3822228.1 or MDA3822925.1 or MDA3821412.1.
- LACT + H2O ⇌ Galactose + D-Glucose in the cytosol. Lactose galactohydrolase (EC 3.2.1.108, 3.2.1.23), encoded by MDA3823701.1 or MDA3822768.1 or MDA3823033.1 or MDA3822141.1 or MDA3821233.1 or MDA3822884.1 or MDA3821268.1 or MDA3821312.1 or MDA3824072.1 or MDA3821142.1 or MDA3824111.1 or MDA3824063.1 or MDA3821190.1 or MDA3821489.1.
- Maltopentaose + H2O ⇌ Maltotetraose + D-Glucose in the cytosol. Maltodextrin glucosidase (maltopentaose), encoded by MDA3822001.1 or MDA3824023.1 or MDA3821205.1.
- H2O + Maltohexaose ⇌ D-Glucose + Maltopentaose in the cytosol. Maltodextrin glucosidase (maltohexaose), encoded by MDA3822001.1 or MDA3824023.1 or MDA3821205.1.
- Maltose + Maltohexaose ⇌ Maltoheptaose + D-Glucose in the cytosol. Amylomaltase (maltohexaose) (EC 2.4.1.25), encoded by MDA3824108.1.
- Phosphate + Maltopentaose ⇌ Glucose-1-phosphate + Maltotetraose in the cytosol. Maltodextrin phosphorylase (maltopentaose), encoded by MDA3824313.1 or MDA3822625.1 or MDA3823230.1.
- Glycogen + Phosphate ⇌ glycogen(n-1) + Glucose-1-phosphate in the cytosol. 1,4-alpha-glucan-branching enzyme, encoded by MDA3824313.1 or MDA3822625.1 or MDA3823230.1.
- Phosphate + Maltohexaose ⇌ Glucose-1-phosphate + Maltopentaose in the cytosol. Maltodextrin phosphorylase (maltohexaose), encoded by MDA3824313.1 or MDA3822625.1 or MDA3823230.1.
- CDP-1,2-diisotetradecanoylglycerol + L-Serine → Diisotetradecanoylphosphatidylserine + CMP + 2 H+ in the cytosol. isotetradecanoyl-CDPdiacylglycerol-serine O-phosphatidyltransferase (EC 2.7.8.8), encoded by MDA3822928.1.
- 1,2-Diacyl-sn-glycerol ditetradec-7-enoyl + ATP → 1,2-ditetradec-7-enoyl-sn-glycerol 3-phosphate + ADP in the cytosol. diacylglycerol kinase (n-C14:1) (EC 2.7.1.107), encoded by MDA3823043.1.
- 1,2-Dianteisoheptadecanoyl-sn-glycerol + ATP ⇌ 1,2-dianteisoheptadecanoyl-sn-glycerol 3-phosphate + ADP in the cytosol. anteisoheptadecanoyl-Diacylglycerol kinase (EC 2.7.1.107), encoded by MDA3823043.1.
- 5-methyl-3-hydroxy-hexanoyl-ACP ⇌ 5-methyl-trans-hex-2-enoyl-ACP + H2O in the cytosol. 5-methyl-3-hydroxy-hexanoyl-ACP hydro-lyase (EC 4.2.1.0), encoded by MDA3822730.1 or MDA3821339.1.
- CDP-1,2-ditetradecanoylglycerol + L-Serine → phosphatidylserine ditetradecanoyl + CMP + 2 H+ in the cytosol. Phosphatidylserine syntase (n-C14:0) (EC 2.7.8.8), encoded by MDA3822928.1.
- CDP-1,2-dihexadec-9-enoylglycerol + L-Serine → phosphatidylserine dihexadec-9-enoyl + CMP + 2 H+ in the cytosol. Phosphatidylserine syntase (n-C16:1) (EC 2.7.8.8), encoded by MDA3822928.1.
- Menaquinone 8 + NADH + H+ → Menaquinol 8 + NAD in the cytosol. NADH dehydrogenase (menaquinone-8 & 0 protons) (EC 1.6.5.3), encoded by MDA3823234.1.
- 7-methyl-3-hydroxy-octanoyl-ACP ⇌ 7-methyl-trans-oct-2-enoyl-ACP + H2O in the cytosol. 7-methyl-3-hydroxy-octanoyl-ACP hydro-lyase (EC 4.2.1.0), encoded by MDA3822730.1 or MDA3821339.1.
- S-Dihydroorotate + Menaquinone 8 → Orotate + Menaquinol 8 in the cytosol. dihydroorotic acid (menaquinone-8) (EC 1.3.3.1), encoded by MDA3823057.1.
- CDP-1,2-dianteisopentadecanoylglycerol + L-Serine → Dianteisopentadecanoylphosphatidylserine + CMP + 2 H+ in the cytosol. anteisopentadecanoyl-CDPdiacylglycerol-serine O-phosphatidyltransferase (EC 2.7.8.8), encoded by MDA3822928.1.
- TTP + NAD → dTDP + NADP + H+ in the cytosol. NAD kinase (dTTP) (EC 2.7.1.23), encoded by MDA3822963.1.
- gly-pro-L + H2O → L-Proline + Glycine in the cytosol. methionyl aminopeptidase, encoded by MDA3822198.1 or MDA3822198.1 or MDA3822746.1 or MDA3822632.1.
- fa4 + ATP + CoA → fa4coa + PPi + AMP in the cytosol. FACOAL150(anteiso) (EC 6.2.1.3), encoded by MDA3822228.1 or MDA3822925.1 or MDA3821412.1.
- 1-anteisopentadecanoyl-sn-glycerol 3-phosphate + fa4coa → CoA + H+ + 1,2-dianteisopentadecanoyl-sn-glycerol 3-phosphate in the cytosol. anteisopentadecanoyl-1-acylglycerol-3-phosphate O-acyltransferase (EC 2.3.1.51), encoded by MDA3823387.1.
- 1,2-Dianteisopentadecanoyl-sn-glycerol + ATP ⇌ 1,2-dianteisopentadecanoyl-sn-glycerol 3-phosphate + ADP in the cytosol. anteisopentadecanoyl-Diacylglycerol kinase (EC 2.7.1.107), encoded by MDA3823043.1.
- L-Lactate + Ubiquinone-8 → Pyruvate + Ubiquinol-8 in the cytosol. lactate oxidation (EC 1.1.2.3), encoded by MDA3822719.1.
- UTP + Pyruvate → UDP + Phosphoenolpyruvate + H+ in the cytosol. UTP:pyruvate 2-O-phosphotransferase (EC 2.7.1.40), encoded by MDA3821695.1.
- Reducedferredoxin + CO2 + Acetyl-CoA + H+ ⇌ Oxidizedferredoxin + CoA + Pyruvate in the cytosol. pyruvate ferredoxin oxidoreductase (EC 1.2.7.1), encoded by MDA3822328.1 or MDA3822325.1 or MDA3823069.1 or MDA3823257.1 or MDA3822326.1.